Biotin metabolism in Escherichia coli (strain ATCC 55124 / KO11)
Subsystem of Path2Models BMID000000141052, a genome-scale metabolic model of Escherichia coli (strain ATCC 55124 / KO11). It holds 19 reactions and 20 genes.
The model assigns no subsystems; reactions are grouped by the KEGG pathway of their KEGG reaction, so a group may be only a fragment of its pathway. Arrows are two-way because the pipeline did not curate directions.

- H(+) + AMP + Holo-[carboxylase] <=> biotinyl-5'-AMP + Apo-[carboxylase] in the intracellular. Biotinyl-5'-AMP:apo-[carboxylase] ligase (AMP-forming) (EC 6.3.4.10, 6.3.4.11, 6.3.4.15, 6.3.4.9), encoded by EKO11_4343. KEGG R05145.
- H(+) + ATP + biotin <=> diphosphate(3-) + biotinyl-5'-AMP in the intracellular. biotin:CoA ligase (AMP-forming) (EC 6.2.1.11, 6.3.4.10, 6.3.4.11, 6.3.4.15, 6.3.4.9), encoded by EKO11_4343. KEGG R01074.
- diphosphate(3-) + AMP + pimeloyl-CoA(5-) <=> CoA + pimelate(2-) + ATP in the intracellular. 6-Carboxyhyxanoate:CoA ligase (AMP-forming) (EC 6.2.1.14), encoded by MetaCyc_GI1Q_3160_MONOMER. KEGG R03209.
- 3 H(+) + dethiobiotin(1-) + ADP + phosphate <=> 7,8-diaminononanoate cation + CO(2) + ATP in the intracellular. 7,8-Diaminononanoate:carbon-dioxide cyclo-ligase (EC 6.3.3.3), encoded by EKO11_2185 or EKO11_3108 or MetaCyc_GI1Q_2229_MONOMER or MetaCyc_GI1Q_3158_MONOMER. KEGG R03182.
- H(+) + L-alanine zwitterion + pimeloyl-CoA(5-) <=> 8-amino-7-oxononanoic acid zwitterion + CoA + CO(2) in the intracellular. 6-Carboxyhexanoyl-CoA:L-alanine C-carboxyhexanoyltransferase (decarboxylating) (EC 2.3.1.47), encoded by EKO11_0735 or EKO11_3110 or MetaCyc_GI1Q_748_MONOMER or MetaCyc_GI1Q_3160_MONOMER. KEGG R03210.
- 8-amino-7-oxononanoic acid zwitterion + S-adenosyl-L-methionine <=> 7,8-diaminononanoate cation + S-adenosyl-4-methylthio-2-oxobutanoate in the intracellular. S-Adenosyl-L-methionine:8-amino-7-oxononanoate aminotransferase (EC 2.6.1.62), encoded by EKO11_3112 or MetaCyc_GI1Q_3162_MONOMER. KEGG R03231.
- 8-amino-7-oxononanoic acid zwitterion + CO(2) + holo-[acyl-carrier protein] <=> Pimelyl-[acyl-carrier protein] + L-alanine zwitterion in the intracellular. RXN-11484.c (EC 2.3.1.47), encoded by EKO11_0735 or EKO11_3110. KEGG R10124.
- Pimelyl-[acyl-carrier protein] + methanol <=> Pimelyl-[acyl-carrier protein] methyl ester + H2O in the intracellular. pimelyl-[acyl-carrier protein] methyl ester hydrolase (EC 3.1.1.85), encoded by EKO11_0331. KEGG R09725.
- H(+) + NADPH + Enoylpimeloyl-[acp] methyl ester <=> Pimelyl-[acyl-carrier protein] methyl ester + NADP(+) in the intracellular. pimelyl-[acyl-carrier protein]-methyl-ester:NADP+ oxidoreductase (EC 1.3.1.10), encoded by EKO11_2562. KEGG R10122.
- H(+) + NADPH + 3-Ketoglutaryl-[acp] methyl ester <=> NADP(+) + 3-Hydroxyglutaryl-[acp] methyl ester in the intracellular. 3-hydroxyglutaryl-[acp]-methyl-ester:NADP+ oxidoreductase (EC 1.1.1.100), encoded by EKO11_2741. KEGG R10116.
- H2O + Enoylglutaryl-[acp] methyl ester <=> 3-Hydroxyglutaryl-[acp] methyl ester in the intracellular. 3-hydroxyglutaryl-[acp]-methyl-ester hydro-lyase (EC 4.2.1.59), encoded by EKO11_3738. KEGG R10117.
- H(+) + NADPH + Enoylglutaryl-[acp] methyl ester <=> NADP(+) + Glutaryl-[acp] methyl ester in the intracellular. glutaryl-[acp]-methyl-ester:NADP+ oxidoreductase (EC 1.3.1.10), encoded by EKO11_2562. KEGG R10118.
- CO(2) + holo-[acyl-carrier protein] + 3-Ketopimeloyl-[acp] methyl ester <=> carboxyacetyl-[acyl-carrier protein] + Glutaryl-[acp] methyl ester in the intracellular. glutaryl-[acp]-methyl-ester:malonyl-[acyl-carrier protein] C-acyltransferase (decarboxylating) (EC 2.3.1.179, 2.3.1.41), encoded by EKO11_1442 or EKO11_2739. KEGG R10119.
- H(+) + S-adenosyl-L-homocysteine + Malonyl-[acp] methyl ester <=> S-adenosyl-L-methionine + carboxyacetyl-[acyl-carrier protein] in the intracellular. S-adenosyl-L-methionine:malonyl-CoA O-methyltransferase (EC 2.1.1.197), encoded by EKO11_3109. KEGG R09543.
- 2 H(+) + dethiobiotin(1-) + 2 S-adenosyl-L-methionine + 2 e(-) + a sulfur acceptor <=> biotin + 2 5'-deoxyadenosine + 2 L-methionine zwitterion in the intracellular. dethiobiotin:sulfur sulfurtransferase (EC 2.8.1.6), encoded by EKO11_3111. KEGG R01078.
- H2O + biotin + NADP(+) <=> H(+) + biotinate sulfoxide + NADPH in the intracellular. Biotin sulfoxide reductase (EC 1.-.-.-), encoded by EKO11_0177. KEGG R10127.
- CO(2) + holo-[acyl-carrier protein] + 3-Ketoglutaryl-[acp] methyl ester <=> carboxyacetyl-[acyl-carrier protein] + Malonyl-[acp] methyl ester in the intracellular. malonyl-[acyl-carrier protein]-methyl-ester:malonyl-[acyl-carrier protein] C-acyltransferase (EC 2.3.1.179, 2.3.1.41), encoded by EKO11_1442 or EKO11_2739. KEGG R10115.
- H(+) + NADPH + 3-Ketopimeloyl-[acp] methyl ester <=> NADP(+) + 3-Hydroxypimeloyl-[acp] methyl ester in the intracellular. 3-hydroxypimeloyl-[acp]-methyl-ester:NADP+ oxidoreductase (EC 1.1.1.100), encoded by EKO11_2741. KEGG R10120.
- H2O + Enoylpimeloyl-[acp] methyl ester <=> 3-Hydroxypimeloyl-[acp] methyl ester in the intracellular. 3-hydroxypimeloyl-[acp]-methyl-ester hydro-lyase (EC 4.2.1.59), encoded by EKO11_3738. KEGG R10121.

Genes: EKO11_4343, EKO11_3111, EKO11_2185, EKO11_3108, MetaCyc_GI1Q_2229_MONOMER, MetaCyc_GI1Q_3158_MONOMER, EKO11_3112, MetaCyc_GI1Q_3162_MONOMER, EKO11_0735, EKO11_3110, MetaCyc_GI1Q_748_MONOMER, MetaCyc_GI1Q_3160_MONOMER, EKO11_0331, EKO11_3109, EKO11_2741, EKO11_3738, EKO11_2562, EKO11_1442, EKO11_2739, EKO11_0177